AGORA2 Streptococcus pneumoniae GA62331: Arginine and proline metabolism
Organism: Streptococcus pneumoniae GA62331
14 reactions and 10 genes.

1. 5-deoxyadenosine nuclosidase
   5-Deoxyadenosine + H2O → 5-deoxyribose + Adenine  (cytosol)

2. Adenosylmethionine Decarboxylase, EC 4.1.1.50
   S-Adenosyl-L-methionine + H+ → S-Adenosylmethioninamine + CO2  (cytosol)

3. Arginine deiminase, EC 3.5.3.6
   L-arginine + H2O → L-citrulline + Ammonium  (cytosol)
   Genes: CN35_RS14105

4. arginine decarboxylase, EC 4.1.1.19
   L-arginine + H+ → agmatinium(2+) + CO2  (cytosol)
   Genes: CN35_RS07900

5. Agmantine deiminase, EC 3.5.3.12
   agmatinium(2+) + H2O → N-Carbamoylputrescine + Ammonium  (cytosol)
   Genes: CN35_RS07930

6. Carbamate kinase, EC 2.7.2.2
   ATP + CO2 + Ammonium ⇌ ADP + Carbamoyl phosphate + 2 H+  (cytosol)
   Genes: CN35_RS14115

7. L-Erythro-4-Hydroxyglutamate:2-Oxoglutarate Aminotransferase, EC 2.6.1.1
   2-Oxoglutarate + erythro-4-hydroxy-L-glutamate(1-) → 4-hydroxy-2-oxoglutarate(2-) + L-glutamate  (cytosol)
   Genes: CN35_RS10555

8. 2-dehydro-3-deoxy-phosphogluconate aldolase, EC 4.1.2.14
   4-hydroxy-2-oxoglutarate(2-) ⇌ glyoxylate + Pyruvate  (cytosol)
   Genes: CN35_RS05225 and CN35_RS05225

9. glutamate 5-kinase, EC 2.7.2.11
   ATP + L-glutamate → ADP + L-Glutamate 5-phosphate  (cytosol)
   Genes: 1131630.3.980.peg

10. Glutamate-5-semialdehyde dehydrogenase, reversible, EC 1.2.1.41
   L-Glutamate 5-phosphate + H+ + NADPH ⇌ L-Glutamate 5-semialdehyde + NADP+ + phosphate  (cytosol)
   Genes: 1131630.3.981.peg

11. methylthioadenosine nucleosidase, EC 3.2.2.16
   5-Methylthioadenosine + H2O → 5-Methylthio-D-ribose + Adenine  (cytosol)
   Genes: CN35_RS08220 and CN35_RS08220

12. ornithine transaminase, EC 2.6.1.13
   2-Oxoglutarate + Ornithine → L-Glutamate 5-semialdehyde + L-glutamate  (cytosol)

13. L-ProlineNADP+ 5-oxidoreductase, EC 1.5.1.2
   NADP+ + L-proline ⇌ 1-Pyrroline-5-carboxylate + 2 H+ + NADPH  (cytosol)
   Genes: CN35_RS07990

14. L-ProlineNAD+ 5-Oxidoreductase, EC 1.5.1.2, 1.5.99.8
   NAD+ + L-proline → 1-Pyrroline-5-carboxylate + 2 H+ + NADH  (cytosol)
   Genes: CN35_RS07990

Genes: CN35_RS07930, CN35_RS14105, CN35_RS07900, CN35_RS14115, CN35_RS05225, CN35_RS10555, 1131630.3.981.peg, 1131630.3.980.peg, CN35_RS08220, CN35_RS07990